Alanine, aspartate and glutamate metabolism in Alteromonas macleodii
Subsystem of MIT1002_intersection_SEED_model (C-CoMP-STC/GEM-mit1002), a genome-scale metabolic model of Alteromonas macleodii. It holds 12 reactions and 13 genes.
The model file names no subsystems; reactions are grouped by the subsystem or pathway that their identifiers have in BiGG, VMH, KEGG or MetaCyc, so a group may be only a fragment of its pathway.

1. L-Alanine:NAD+ oxidoreductase (deaminating) (rxn00278_c0), EC 1.4.1.1
   H2O + NAD + L-Alanine <=> NADH + NH3 + Pyruvate + H+  (cytosol_0)
   Genes: MIT1002_02183

2. L-Aspartic acid:oxygen oxidoreductase (deaminating) (rxn00262_c0), EC 1.4.3.16, 1.4.3.2
   H2O + O2 + L-Aspartate => NH3 + H2O2 + Oxaloacetate  (cytosol_0)
   Genes: MIT1002_02720

3. L-Aspartate:2-oxoglutarate aminotransferase (rxn00260_c0), EC 2.6.1.1
   2-Oxoglutarate + L-Aspartate <=> L-Glutamate + Oxaloacetate  (cytosol_0)
   Genes: MIT1002_02269

4. L-Glutamate:NAD+ oxidoreductase (deaminating) (rxn00182_c0), EC 1.4.1.2, 1.4.1.3, 1.4.1.4
   H2O + NAD + L-Glutamate <=> NADH + NH3 + 2-Oxoglutarate + H+  (cytosol_0)
   Genes: MIT1002_02034

5. L-Glutamate:NADP+ oxidoreductase (deaminating) (rxn00184_c0), EC 1.4.1.3, 1.4.1.4
   H2O + NADP + L-Glutamate <=> NADPH + NH3 + 2-Oxoglutarate + H+  (cytosol_0)
   Genes: MIT1002_03242

6. L-Glutamate:NADP+ oxidoreductase (transaminating) (rxn00085_c0), EC 1.4.1.13
   NADP + 2 L-Glutamate <=> NADPH + 2-Oxoglutarate + L-Glutamine + H+  (cytosol_0)
   Genes: MIT1002_03139 or MIT1002_03140

7. L-aspartate:L-glutamine amido-ligase (AMP-forming) (rxn00416_c0), EC 6.3.5.4
   H2O + ATP + L-Aspartate + L-Glutamine => PPi + AMP + L-Glutamate + 2 H+ + L-Asparagine  (cytosol_0)
   Genes: MIT1002_01266

8. L-Glutamate:ammonia ligase (ADP-forming) (rxn00187_c0), EC 6.3.1.2
   ATP + NH3 + L-Glutamate => ADP + Phosphate + L-Glutamine + H+  (cytosol_0)
   Genes: MIT1002_03183

9. L-Glutamine amidohydrolase (rxn00189_c0), EC 3.5.1.2, 3.5.1.38, 6.3.5.4
   H2O + L-Glutamine => NH3 + L-Glutamate  (cytosol_0)
   Genes: MIT1002_02828

10. L-Asparagine amidohydrolase (rxn00342_c0), EC 3.5.1.1, 3.5.1.38
   H2O + L-Asparagine => NH3 + L-Aspartate  (cytosol_0)
   Genes: MIT1002_01844

11. L-Citrulline:L-aspartate ligase (AMP-forming) (rxn01434_c0), EC 6.3.4.5
   ATP + L-Aspartate + Citrulline => PPi + AMP + 2 H+ + L-Argininosuccinate  (cytosol_0)
   Genes: MIT1002_00468

12. 2 Nomega L argininosuccinate arginine lyase fumarate forming (rxn00802_c0), EC 4.3.2.1
   L-Argininosuccinate <=> L-Arginine + Fumarate  (cytosol_0)
   Genes: MIT1002_00467